Model Exported from COBRA Toolbox (emilpaulitz/PCM), a genome-scale metabolic model of an organism or community that the file does not name: subsystems with one or two reactions (part 2 of 2)

- UDP-glucuronate → UDP-D-galacturonate in the chloroplast. UDP-glucuronate 4-epimerase, no gene assigned. Evidence and GPR from Uniprot or BRENDA
- UDP-D-galacturonate → UDP-glucuronate in the chloroplast. UDP-glucuronate 4-epimerase (reversible), no gene assigned. Evidence and GPR from Uniprot or BRENDA
Subsystem: MetaCyc:UDP-alpha-D-galacturonate biosynthesis I (from UDP-D-glucuronate)

- H2O, water + 5'-Methylthioadenosine → Adenine + 5-Methylthio-D-ribose in the chloroplast. methylthioadenosine methylthioribohydrolase, no gene assigned. Evidence and GPR from Uniprot or BRENDA
- Adenosine 5-triphosphate + H+, proton + 5-Methylthio-D-ribose → Adenosine 5-diphosphate + S-Methyl-5-thio-D-ribose 1-phosphate in the chloroplast. ATP:S5-methyl-5-thio-D-ribose 1-phosphotransferase, no gene assigned. Evidence and GPR from Uniprot or BRENDA
Subsystem: MetaCyc:S-methyl-5'-thioadenosine degradation I

- Adenosine 5-triphosphate + H+, proton + Ethanolamine → Adenosine 5-diphosphate + Ethanolamine phosphate in the chloroplast. ATP:ethanolamine O-phosphotransferase, no gene assigned. Evidence and GPR from Uniprot or BRENDA
Subsystem: MetaCyc:phosphatidylethanolamine biosynthesis II

- UDP-L-arabinose → UDP-D-xylose in the chloroplast. UDP-L-arabinose 4-epimerase, no gene assigned. Evidence and GPR from Uniprot or BRENDA
- UDP-D-xylose → UDP-L-arabinose in the chloroplast. UDP-L-arabinose 4-epimerase (reversible), no gene assigned. Evidence and GPR from Uniprot or BRENDA
Subsystem: MetaCyc:UDP-beta-L-arabinose biosynthesis I (from UDP-alpha-D-xylose)

- Adenosine 5-triphosphate + H+, proton + D-Glucuronate → Adenosine 5-diphosphate + D-Glucuronate 1-phosphate in the chloroplast. ATP:D-glucuronate 1-phosphotransferase, no gene assigned. Evidence and GPR from Uniprot or BRENDA
Subsystem: MetaCyc:UDP-alpha-D-glucuronate biosynthesis (from myo-inositol)

- 3-Hydroxypropanoate + NAD+ → NADH + H+, proton + 3-Oxopropanoate in the chloroplast. 3-hydroxypropanoate:NAD+ oxidoreductase, no gene assigned. Evidence and GPR from Uniprot or BRENDA
- NADH + H+, proton + 3-Oxopropanoate → 3-Hydroxypropanoate + NAD+ in the chloroplast. 3-hydroxypropanoate:NAD+ oxidoreductase (reversible), no gene assigned. Evidence and GPR from Uniprot or BRENDA
Subsystem: MetaCyc:beta-alanine biosynthesis II

- 2 H+, proton + Chorismate → Isochorismate in the chloroplast. chorismate hydroxymutase, encoded by ATShahdara_1G66940.
- Isochorismate → 2 H+, proton + Chorismate in the chloroplast. chorismate hydroxymutase (reversible), encoded by ATShahdara_1G66940.
Subsystem: MetaCyc:salicylate biosynthesis I

- 2 H+, proton + Chorismate → Isochorismate in the chloroplast. chorismate hydroxymutase, encoded by ATShahdara_1G66940.
- Isochorismate → 2 H+, proton + Chorismate in the chloroplast. chorismate hydroxymutase (reversible), encoded by ATShahdara_1G66940.
Subsystem: MetaCyc:salicylate biosynthesis II

- Adenosine 5-triphosphate + H+, proton + dGDP → Adenosine 5-diphosphate + dGTP in the chloroplast. ATP:dGDP phosphotransferase, encoded by ATShahdara_5G61810.
Subsystem: MetaCyc:guanosine deoxyribonucleotides de novo biosynthesis I

- H2O, water + H+, proton + Cytidine → Uridine + Ammonia in the chloroplast. cytidine aminohydrolase, no gene assigned. Evidence and GPR from Uniprot or BRENDA
Subsystem: MetaCyc:pyrimidine ribonucleosides salvage I

- H2O, water + H+, proton + Cytidine → Uridine + Ammonia in the chloroplast. cytidine aminohydrolase, no gene assigned. Evidence and GPR from Uniprot or BRENDA
Subsystem: MetaCyc:pyrimidine ribonucleosides salvage II

- 3 H+, proton + Geranylgeranyl_diphosphate → ent-Copalyl diphosphate in the chloroplast. ent-copalyl-diphosphate lyase, encoded by ATShahdara_4G13010. Imported from aragem model, gpr from Uniprot
Subsystem: Diterpenoid biosynthesis

- 3 H+, proton + Geranylgeranyl_diphosphate → ent-Copalyl diphosphate in the chloroplast. ent-copalyl-diphosphate lyase, encoded by ATShahdara_4G13010. Imported from aragem model, gpr from Uniprot
Subsystem: MetaCyc:ent-kaurene biosynthesis I

- H2O, water + H+, proton + dUTP → Diphosphate, Pyrophosphate + dUMP in the chloroplast. dUTP nucleotidohydrolase, no gene assigned. Evidence and GPR from Uniprot or BRENDA
Subsystem: MetaCyc:pyrimidine deoxyribonucleotides dephosphorylation

- UDP-Glucose + trans-Cinnamate → Uridine diphosphate + H+, proton + trans-Cinnamoyl beta-D-glucoside in the chloroplast. UDPglucose:trans-cinnamate beta-D-glucosyltransferase, no gene assigned. Evidence and GPR from Uniprot or BRENDA
Subsystem: MetaCyc:cinnamate esters biosynthesis

- NADP+ + Estradiol-17beta → NADPH + H+, proton + Estrone in the chloroplast. estradiol-17beta:NADP+ 17-oxidoreductase, no gene assigned. Evidence and GPR from Uniprot or BRENDA
- NADPH + H+, proton + Estrone → NADP+ + Estradiol-17beta in the chloroplast. estradiol-17beta:NADP+ 17-oxidoreductase (reversible), no gene assigned. Evidence and GPR from Uniprot or BRENDA
Subsystem: Steroid hormone biosynthesis

- H2O, water + (S)-Allantoin → Allantoate in the chloroplast. (S)-allantoin amidohydrolase, no gene assigned. Evidence and GPR from Uniprot or BRENDA
- H2O, water + Allantoate → Urea + (S)-Ureidoglycolate in the chloroplast. allantoate amidinohydrolase, no gene assigned. Evidence and GPR from Uniprot or BRENDA
Subsystem: MetaCyc:allantoin degradation to ureidoglycolate I (urea producing)

- Adenosine 5-triphosphate + H+, proton + Sphinganine → Adenosine 5-diphosphate + Sphinganine 1-phosphate in the chloroplast. ATP:sphinganine 1-phosphotransferase, no gene assigned. Evidence and GPR from Uniprot or BRENDA
- Sphinganine 1-phosphate → Ethanolamine phosphate + Hexadecanal in the chloroplast. sphinganine-1-phosphate pamlmitaldehyde-lyase, no gene assigned. Evidence and GPR from Uniprot or BRENDA
Subsystem: Sphingolipid metabolism

- Adenosine 5-triphosphate + beta-Alanine + (R)-Pantoate → Adenosine 5-monophosphate + Diphosphate, Pyrophosphate + H+, proton + Pantothenate in the chloroplast. (R)-pantoate:beta-alanine ligase (AMP-forming), no gene assigned. Evidence and GPR from Uniprot or BRENDA
Subsystem: MetaCyc:phosphopantothenate biosynthesis I

- H2O, water + H+, proton + Deoxycytidine → Deoxyuridine + Ammonia in the chloroplast. deoxycytidine aminohydrolase, no gene assigned. Evidence and GPR from Uniprot or BRENDA
Subsystem: MetaCyc:pyrimidine deoxyribonucleosides salvage

- O2, oxygen + 3-(4-Hydroxyphenyl)pyruvate → Homogentisate + CO2, carbon dioxide in the chloroplast. 4-hydroxyphenylpyruvate:oxygen oxidoreductase (hydroxylating,decarboxylating); 1.13.11.27, encoded by At1g06570.
Subsystem: MetaCyc:plastoquinol-9 biosynthesis I

- H2O, water + Coniferin → Glucose + Coniferyl alcohol in the chloroplast. coniferin beta-D-glucosidase, no gene assigned. Evidence and GPR from Uniprot or BRENDA
Subsystem: MetaCyc:coniferin metabolism

- dTDP-4-oxo-6-deoxy-D-glucose → dTDP-4-dehydro-beta-L-rhamnose in the chloroplast. dTDP-4-dehydro-6-deoxy-alpha-D-glucose 3,5-epimerase;, no gene assigned. Evidence and GPR from Uniprot or BRENDA
- NADPH + H+, proton + dTDP-4-dehydro-beta-L-rhamnose → NADP+ + dTDP-L-rhamnose in the chloroplast. dTDP-beta-L-rhamnose:NADP+ 4-oxidoreductase;, no gene assigned. Evidence and GPR from Uniprot or BRENDA
Subsystem: Polyketide sugar unit biosynthesis

- Sirohydrochlorin + Fe2+ → 2 H+, proton + Siroheme in the chloroplast. S-adenosyl-L-methionine:uroporphyrin-III C-methyltransferase, encoded by ATShahdara_1G45910. Imported from aragem model, gpr from Uniprot
Subsystem: MetaCyc:siroheme biosynthesis

- [FA0705] CoA 2:0 [Acetyl coenzyme A] + Serotonin → N-Acetylserotonin + CoA in the chloroplast. acetyl-CoA:aralkylamine N-acetyltransferase, encoded by ATShahdara_1G38590. Imported from aragem model, gpr from Uniprot
Subsystem: MetaCyc:serotonin and melatonin biosynthesis II

- Adenosine 5-triphosphate + H+, proton + Sphinganine → Adenosine 5-diphosphate + Sphinganine 1-phosphate in the chloroplast. ATP:sphinganine 1-phosphotransferase, no gene assigned. Evidence and GPR from Uniprot or BRENDA
Subsystem: MetaCyc:sphingolipid biosynthesis (plants)

- (R)-4'-Phosphopantothenoyl-L-cysteine → Pantetheine 4'-phosphate + CO2, carbon dioxide in the chloroplast. N-[(R)-4'-phosphopantothenoyl]-L-cysteine carboxy-lyase, no gene assigned. Evidence and GPR from Uniprot or BRENDA
- Adenosine 5-triphosphate + H+, proton + Pantetheine 4'-phosphate → Diphosphate, Pyrophosphate + Dephospho-CoA in the chloroplast. ATP:pantetheine-4'-phosphate adenylyltransferase, no gene assigned. Evidence and GPR from Uniprot or BRENDA
Subsystem: MetaCyc:coenzyme A biosynthesis II (eukaryotic)

- 4-Aminobenzoate; p-ABA + 6-Hydroxymethyl-7,8-dihydropterin diphosphate → Diphosphate, Pyrophosphate + 3 H+, proton + Dihydropteroate in the chloroplast. (7,8-dihydropterin-6-yl)methyl diphosphate:4-aminobenzoate 2-amino-4-hydroxy-7,8-dihydropteridine-6-methenyltransferase, no gene assigned. Evidence and GPR from Uniprot or BRENDA
Subsystem: MetaCyc:tetrahydrofolate biosynthesis I

- 3-Dehydroquinate → H2O, water + 3-Dehydroshikimate in the chloroplast. 3-dehydroquinate hydro-lyase (EC 4.2.1.10), encoded by ATShahdara_3G15580.
- H2O, water + 3-Dehydroshikimate → 3-Dehydroquinate in the chloroplast. 3-dehydroquinate hydro-lyase (reversible) (EC 4.2.1.10), encoded by ATShahdara_3G15580.
Subsystem: MetaCyc:gallate biosynthesis

- H2O, water + H+, proton + (Indol-3-yl)acetamide → Indole-3-acetate + Ammonia in the chloroplast. indole-3-acetamide amidohydrolase, no gene assigned. Evidence and GPR from Uniprot or BRENDA
Subsystem: MetaCyc:indole-3-acetate biosynthesis II

- Adenosine 5-triphosphate + H+, proton + L-Fucose → Adenosine 5-diphosphate + L-Fucose 1-phosphate in the chloroplast. ATP:L-fucose 1-phosphotransferase, no gene assigned. Evidence and GPR from Uniprot or BRENDA
Subsystem: MetaCyc:GDP-L-fucose biosynthesis II (from L-fucose)

- H2O, water + H+, proton + 4-Guanidinobutanamide → 4-Guanidinobutanoate + Ammonia in the chloroplast. 4-guanidinobutanamide amidohydrolase, no gene assigned. Evidence and GPR from Uniprot or BRENDA
Subsystem: MetaCyc:L-arginine degradation X (arginine monooxygenase pathway)

- L-glutamic → H2O, water + H+, proton + (S)-1-pyrroline-5-carboxylate in the chloroplast. (spontaneous), no gene assigned.
- H2O, water + H+, proton + (S)-1-pyrroline-5-carboxylate → L-glutamic in the chloroplast. (spontaneous) (reversible), no gene assigned.
Subsystem: MetaCyc:L-proline biosynthesis I (from L-glutamate)

- L-glutamic → H2O, water + H+, proton + (S)-1-pyrroline-5-carboxylate in the chloroplast. (spontaneous), no gene assigned.
- H2O, water + H+, proton + (S)-1-pyrroline-5-carboxylate → L-glutamic in the chloroplast. (spontaneous) (reversible), no gene assigned.
Subsystem: MetaCyc:L-proline degradation I

- 5-Aminoimidazole ribonucleotide + S-Adenosylmethionine → Formate + L-Methionine + H+, proton + CO + 4-Amino-2-methyl-5-(phosphooxymethyl)pyrimidine + 5'-Deoxyadenosine in the chloroplast. 5-amino-1-(5-phospho-D-ribosyl)imidazole formate-lyase (decarboxylating, 4-amino-2-methyl-5-phosphomethylpyrimidine-forming), encoded by ATShahdara_2G28110.
- Formate + L-Methionine + H+, proton + CO + 4-Amino-2-methyl-5-(phosphooxymethyl)pyrimidine + 5'-Deoxyadenosine → 5-Aminoimidazole ribonucleotide + S-Adenosylmethionine in the chloroplast. 5-amino-1-(5-phospho-D-ribosyl)imidazole formate-lyase (decarboxylating, 4-amino-2-methyl-5-phosphomethylpyrimidine-forming) (reversible), encoded by ATShahdara_2G28110.
Subsystem: MetaCyc:4-amino-2-methyl-5-diphosphomethylpyrimidine biosynthesis I

- 7,8-Dihydroneopterin → Glycolaldehyde + 6-(Hydroxymethyl)-7,8-dihydropterin in the chloroplast. 7,8-dihydroneopterin glycolaldehyde-lyase [6-(hydroxymethyl)-7,8-dihydropterin-forming], no gene assigned. Evidence and GPR from Uniprot or BRENDA
- H2O, water + 7,8-Dihydroneopterin 3'-triphosphate → Diphosphate, Pyrophosphate + 3 H+, proton + Dihydroneopterin phosphate in the chloroplast. 7,8-dihydroneopterin 3'-triphosphate diphosphohydrolase, no gene assigned. Evidence and GPR from Uniprot or BRENDA
Subsystem: MetaCyc:6-hydroxymethyl-dihydropterin diphosphate biosynthesis I

- Cysteine + Hydrogen cyanide → H+, proton + 3-Cyano-L-alanine + Hydrosulfide in the chloroplast. L-cysteine hydrogen-sulfide-lyase (adding HCN), no gene assigned. Evidence and GPR from Uniprot or BRENDA
- H+, proton + 3-Cyano-L-alanine + Hydrosulfide → Cysteine + Hydrogen cyanide in the chloroplast. L-cysteine hydrogen-sulfide-lyase (adding HCN) (reversible), no gene assigned. Evidence and GPR from Uniprot or BRENDA
Subsystem: MetaCyc:cyanide degradation

- O-Acetyl-L-serine + Hydrogen selenide → Acetate + H+, proton + L-Selenocysteine in the chloroplast. O3-Acetyl-L-serine acetate-lyase (adding hydrogen sulfide) (EC 2.5.1.47), encoded by ATShahdara_2G41760.
- 5-Methyltetrahydropteroyltri-L-glutamate + Selenohomocysteine → Tetrahydropteroyltri-L-glutamate + L-Selenomethionine in the chloroplast. 5-methyltetrahydropteroyltri-L-glutamate:L-selenohomocysteine Se-methyltransferase, encoded by ATShahdara_5G28470.
Subsystem: MetaCyc:seleno-amino acid biosynthesis (plants)

- 4 H+, proton + 2 Reduced ferredoxin + Biliverdin → 2 Oxidized ferredoxin + (3Z)-Phytochromobilin in the chloroplast. (3Z)-phytochromobilin:ferredoxin oxidoreductase, encoded by ATShahdara_3G24660. Evidence and GPR from Uniprot or BRENDA
Subsystem: MetaCyc:phytochromobilin biosynthesis

- Lycopene → gamma-carotene in the chloroplast. carotenoid beta-end group lyase (decyclizing) (EC 5.5.1.19), no gene assigned.
- gamma-carotene → beta-Carotene in the chloroplast. carotenoid beta-end group lyase (decyclizing) (EC 5.5.1.19), no gene assigned.
Subsystem: MetaCyc:beta-carotene biosynthesis

- Adenosine 5-triphosphate + H+, proton + beta-D-Fructose → Adenosine 5-diphosphate + D-Fructose 6-phosphate in the chloroplast. ATP:D-fructose 6-phosphotransferase, encoded by ATShahdara_1G59170.
- Adenosine 5-diphosphate + D-Fructose 6-phosphate → Adenosine 5-triphosphate + H+, proton + beta-D-Fructose in the chloroplast. ATP:D-fructose 6-phosphotransferase (reversible), encoded by ATShahdara_1G59170.
Subsystem: MetaCyc:D-sorbitol degradation I

- NADPH + O2, oxygen + H+, proton + 2,4-Dichlorophenol → H2O, water + NADP+ + 3,5-Dichlorocatechol in the chloroplast. 2,4-dichlorophenol,NADPH:oxygen oxidoreductase(6-hydroxylating), no gene assigned. Evidence and GPR from Uniprot or BRENDA
Subsystem: Degradation of aromatic compounds

- NADH + H+, proton + 4-Hydroxyphenylacetaldehyde → 4-Hydroxyphenylethanol + NAD+ in the chloroplast. 4-hydroxyphenylethanol:NAD+ oxidoreductase, encoded by ATShahdara_1G32610. Evidence and GPR from Uniprot or BRENDA
Subsystem: MetaCyc:salidroside biosynthesis

- Zymosterol + S-Adenosylmethionine → H+, proton + Fecosterol + Adenosylhomocysteine in the chloroplast. S-adenosyl-L-methionine:zymosterol C-methyltransferase, no gene assigned. Evidence and GPR from Uniprot or BRENDA
- NADPH + H+, proton + 5alpha-Cholesta-7,24-dien-3beta-ol → NADP+ + Lathosterol in the chloroplast. lanosterol D24-reductase, no gene assigned. Evidence and GPR from Uniprot or BRENDA
Subsystem: Steroid biosynthesis

- H2O, water + UDP-3-O-(3-hydroxytetradecanoyl)-N-acetylglucosamine → Acetate + H+, proton + UDP-3-O-(3-hydroxytetradecanoyl)-D-glucosamine in the chloroplast. UDP-3-O-[(3R)-3-hydroxymyristoyl]-N-acetylglucosamine amidohydrolase, no gene assigned. Evidence and GPR from Uniprot or BRENDA
Subsystem: Lipopolysaccharide biosynthesis

- O2, oxygen + 2 H+, proton + Choline + 2 Reduced ferredoxin → H2O, water + 2 Oxidized ferredoxin + Betaine aldehyde hydrate in the chloroplast. choline,reduced-ferredoxin:oxygen oxidoreductase, encoded by ATShahdara_4G36860. Imported from aragem model, gpr from Uniprot
Subsystem: MetaCyc:glycine betaine biosynthesis III (plants)

- UDP-Glucose + Cyanidin → Uridine diphosphate + H+, proton + Cyanidin 3-O-glucoside in the chloroplast. UDP-glucose:anthocyanidin 3-O-D-glucosyltransferase, no gene assigned. Evidence and GPR from Uniprot or BRENDA
Subsystem: Anthocyanin biosynthesis

- UDP-Glucose + Cyanidin → Uridine diphosphate + H+, proton + Cyanidin 3-O-glucoside in the chloroplast. UDP-glucose:anthocyanidin 3-O-D-glucosyltransferase, no gene assigned. Evidence and GPR from Uniprot or BRENDA
Subsystem: MetaCyc:anthocyanidin modification (Arabidopsis)

- O2, oxygen + 2 H+, proton + 2 Reduced ferredoxin + Zeaxanthin → H2O, water + 2 Oxidized ferredoxin + Antheraxanthin in the chloroplast. zeaxanthin,NADH:oxygen oxidoreductase (EC 1.14.15.21), encoded by ATShahdara_5G65580.
- O2, oxygen + 2 H+, proton + 2 Reduced ferredoxin + Antheraxanthin → H2O, water + 2 Oxidized ferredoxin + Violaxanthin in the chloroplast. zeaxanthin,NADH:oxygen oxidoreductase (EC 1.14.15.21), encoded by ATShahdara_5G65580.
Subsystem: MetaCyc:violaxanthin, antheraxanthin and zeaxanthin interconversion

- O2, oxygen + 9'-cis-Neoxanthin → Xanthoxin + C25-Allenic-apo-aldehyde in the chloroplast. 9'-cis-Neoxanthin:9-cis-epoxycarotenoid dioxygenase (EC 1.13.11.51), encoded by ATShahdara_3G19090.
- Xanthoxin + C25-Allenic-apo-aldehyde → O2, oxygen + 9'-cis-Neoxanthin in the chloroplast. 9'-cis-Neoxanthin:9-cis-epoxycarotenoid dioxygenase (reversible) (EC 1.13.11.51), encoded by ATShahdara_3G19090.
Subsystem: MetaCyc:abscisic acid biosynthesis

- Lycopene → delta-Carotene in the chloroplast. carotenoid psi-end group lyase (decyclizing); 5.5.1.18, encoded by ATShahdara_5G55680.
- delta-Carotene → alpha-Carotene in the chloroplast. carotenoid beta-end group lyase (decyclizing); 5.5.1.19, no gene assigned.
Subsystem: MetaCyc:alpha-carotene biosynthesis

- delta-Carotene → alpha-Carotene in the chloroplast. carotenoid beta-end group lyase (decyclizing); 5.5.1.19, no gene assigned.
Subsystem: MetaCyc:lutein biosynthesis

- Adenosine 5-triphosphate + H+, proton + myo-Inositol → Adenosine 5-diphosphate + 1D-myo-Inositol 3-phosphate in the chloroplast. ATP:1D-myo-inositol 3-phosphotransferase;, no gene assigned. Evidence and GPR from Uniprot or BRENDA
Subsystem: MetaCyc:1D-myo-inositol hexakisphosphate biosynthesis III (Spirodela polyrrhiza)

- H2O, water + Heme + 2 H+, proton + [PR010301] trans_trans-Farnesyl_diphosphate → Diphosphate, Pyrophosphate + Heme O in the chloroplast. (2E,6E)-farnesyl-diphosphate:protoheme IX farnesyltranstransferase, no gene assigned. Evidence and GPR from Uniprot or BRENDA
Subsystem: MetaCyc:heme a biosynthesis

- D-Mannose 1-phosphate + GDP-L-galactose → GDP-mannose + beta-L-Galactose 1-phosphate in the chloroplast. GDP-beta-L-galactose:hexose 1-phosphate guanylyltransferase, no gene assigned. Evidence and GPR from Uniprot or BRENDA
Subsystem: MetaCyc:VTC2 cycle

- 3 H+, proton + 5 [PR0101] Isopentenyl_diphosphate + [PR010301] trans_trans-Farnesyl_diphosphate → 5 Diphosphate, Pyrophosphate + all-trans-Octaprenyl diphosphate in the chloroplast. (2E,6E)-farnesyl-diphosphate:isopentenyl-diphosphate farnesyltranstransferase (adding 5 isopentenyl units), no gene assigned. Evidence and GPR from Uniprot or BRENDA
Subsystem: MetaCyc:octaprenyl diphosphate biosynthesis

- Hydrogen peroxide + 2 Ascorbate → 2 H2O, water + 2 Monodehydroascorbate in the chloroplast. L-ascorbate peroxidase (EC 1.11.1.11), encoded by ATShahdara_1G69490.
- Hydrogen peroxide + 2 Ascorbate → 2 H2O, water + 2 Monodehydroascorbate in the chloroplast. L-ascorbate peroxidase (EC 1.11.1.11), encoded by ATShahdara_4G15950.
Subsystem: MetaCyc:ascorbate glutathione cycle

- 9,15,9'-tricis-zeta-Carotene → 9,9'-dicis-zeta-Carotene in the chloroplast. 9,15,9'-tricis-zeta-carotene cis-trans-isomerase, encoded by ATShahdara_1G19640.
- 9,9'-dicis-zeta-Carotene → 9,15,9'-tricis-zeta-Carotene in the chloroplast. 9,15,9'-tricis-zeta-carotene cis-trans-isomerase (reversible), encoded by ATShahdara_1G19640.
Subsystem: MetaCyc:trans-lycopene biosynthesis II (oxygenic phototrophs and green sulfur bacteria)

- H+, proton + Bicarbonate → H2O, water + CO2, carbon dioxide in the chloroplast. carbonate hydro-lyase (carbon-dioxide-forming) (EC 4.2.1.1), encoded by ATShahdara_3G10570.
- H2O, water + CO2, carbon dioxide → H+, proton + Bicarbonate in the chloroplast. carbonate hydro-lyase (carbon-dioxide-forming) (reversible) (EC 4.2.1.1), encoded by ATShahdara_3G10570.
Subsystem: MetaCyc:CO2 fixation into oxaloacetate (anaplerotic)

- (2E,6E)-Farnesol + NAD+ → NADH + H+, proton + 2-trans,6-trans-Farnesal in the chloroplast. (2E,6E)-farnesol:NAD+ 1-oxidoreductase, no gene assigned. Evidence and GPR from Uniprot or BRENDA
Subsystem: Sesquiterpenoid and triterpenoid biosynthesis

- 6-Geranylgeranyl-2-methylbenzene-1,4-diol + S-Adenosylmethionine → H+, proton + 6-Geranylgeranyl-2,3-dimethylbenzene-1,4-diol + Adenosylhomocysteine in the chloroplast. S-adenosyl-L-methionine:6-geranylgeranyl-2-methylbenzene-1,4-diol C3-methyltransferase, encoded by ATShahdara_3G58610.
- H+, proton + 6-Geranylgeranyl-2,3-dimethylbenzene-1,4-diol + Adenosylhomocysteine → 6-Geranylgeranyl-2-methylbenzene-1,4-diol + S-Adenosylmethionine in the chloroplast. S-adenosyl-L-methionine:6-geranylgeranyl-2-methylbenzene-1,4-diol C3-methyltransferase (reversible), encoded by ATShahdara_3G58610.
Subsystem: MetaCyc:vitamin E biosynthesis (tocotrienols)

- UDP-Glucose + Phloretin → Uridine diphosphate + H+, proton + Phlorizin in the chloroplast. UDP-alpha-D-glucose:phloretin 2'-O-D-glucosyltransferase, no gene assigned. Evidence and GPR from Uniprot or BRENDA
Subsystem: Flavonoid biosynthesis

- Adenosine 5-triphosphate + H+, proton + D-Fructose 6-phosphate → Adenosine 5-diphosphate + beta-D-Fructose 2,6-bisphosphate in the chloroplast. ATP:D-fructose-6-phosphate 2-phosphotransferase, no gene assigned. Evidence and GPR from Uniprot or BRENDA
Subsystem: MetaCyc:fructose 2,6-bisphosphate biosynthesis

- Adenosine 5-triphosphate + D-Ribose → Adenosine 5-diphosphate + H+, proton + D-Ribose 5-phosphate in the chloroplast. Ribokinase (EC 2.7.1.15), encoded by ATShahdara_1G25870.
Subsystem: ADN salvage

- UDP-Glucose + H+, proton + Sulfite → H2O, water + UDP-6-sulfoquinovose in the chloroplast. UDP-sulfoquinovose synthase (EC 3.13.1.1), encoded by ATShahdara_4G40000.
Subsystem: MetaCyc:sulfoquinovosyl diacylglycerol biosynthesis

- UDP-Glucose → UDP-alpha-D-galactose in the chloroplast. UDPG epimerase (EC 5.1.3.2), no gene assigned.
- UDP-alpha-D-galactose → UDP-Glucose in the chloroplast. UDPG epimerase (reversible) (EC 5.1.3.2), no gene assigned.
Subsystem: MetaCyc:UDP-alpha-D-galactose biosynthesis

- UDP-Glucose → UDP-alpha-D-galactose in the chloroplast. UDPG epimerase (EC 5.1.3.2), no gene assigned.
- UDP-alpha-D-galactose → UDP-Glucose in the chloroplast. UDPG epimerase (reversible) (EC 5.1.3.2), no gene assigned.
Subsystem: UDP-galactose synthesis